Transport, Inner Membrane in Mycoplasmopsis canis PG 14
Subsystem of KBase model GCF_001553195.1, a genome-scale metabolic model of Mycoplasmopsis canis PG 14. It holds 19 reactions and 10 genes.
The model file names no subsystems; reactions are grouped by the subsystem or pathway that their identifiers have in BiGG, VMH, KEGG or MetaCyc, so a group may be only a fragment of its pathway.

1. D-glucosamine transport via PEP:Pyr PTS (rxn05569_c0)
   Phosphoenolpyruvate [cytosol] + GLUM [extracellular space] <=> Pyruvate [cytosol] + D-Glucosamine phosphate [cytosol]
   Genes: AXW82_RS01460

2. D-fructose transport via PEP:Pyr PTS (rxn05560_c0)
   Phosphoenolpyruvate [cytosol] + D-Fructose [extracellular space] <=> Pyruvate [cytosol] + D-fructose-1-phosphate [cytosol]
   Genes: AXW82_RS02490 and AXW82_RS01460

3. mannitol transport via PEP:Pyr PTS (rxn05617_c0)
   Phosphoenolpyruvate [cytosol] + D-Mannitol [extracellular space] <=> Pyruvate [cytosol] + D-mannitol-1-phosphate [cytosol]
   Genes: AXW82_RS01460

4. maltose transport via PEP:Pyr PTS (rxn05607_c0)
   Phosphoenolpyruvate [cytosol] + Maltose [extracellular space] <=> Pyruvate [cytosol] + maltose-6-phosphate [cytosol]
   Genes: AXW82_RS01460

5. sucrose transport via PEP:Pyr PTS (rxn05655_c0)
   Phosphoenolpyruvate [cytosol] + Sucrose [extracellular space] <=> Pyruvate [cytosol] + 6-Phosphosucrose [cytosol]
   Genes: AXW82_RS01460

6. Galactitol transport via PEP:Pyr PTS (rxn05567_c0)
   Phosphoenolpyruvate [cytosol] + Dulcose [extracellular space] <=> Pyruvate [cytosol] + Galactitol 1-phosphate [cytosol]
   Genes: AXW82_RS01460

7. N-Acetyl-D-glucosamine transport via PEP:Pyr PTS (rxn05485_c0)
   Phosphoenolpyruvate [cytosol] + N-Acetyl-D-glucosamine [extracellular space] <=> Pyruvate [cytosol] + N-Acetyl-D-glucosamine 6-phosphate [cytosol]
   Genes: AXW82_RS01460 and AXW82_RS01435

8. arbutin transport via PEP:Pyr PTS (rxn05501_c0)
   Phosphoenolpyruvate [cytosol] + Ursin [extracellular space] <=> Pyruvate [cytosol] + Arbutin-6P [cytosol]
   Genes: AXW82_RS01460

9. D-sorbitol transport via PEP:Pyr PTS (rxn10184_c0)
   Phosphoenolpyruvate [cytosol] + Sorbitol [extracellular space] <=> Pyruvate [cytosol] + Sorbitol 6-phosphate [cytosol]
   Genes: AXW82_RS01460

10. D-mannose transport via PEP:Pyr PTS (rxn05610_c0)
   Phosphoenolpyruvate [cytosol] + D-Mannose [extracellular space] <=> Pyruvate [cytosol] + D-mannose-6-phosphate [cytosol]
   Genes: AXW82_RS01460

11. D-glucose transport via PEP:Pyr PTS (rxn05226_c0)
   D-Glucose [extracellular space] + Phosphoenolpyruvate [cytosol] <=> Pyruvate [cytosol] + D-glucose-6-phosphate [cytosol]
   Genes: AXW82_RS01460

12. trehalose transport via PEP:Pyr PTS (rxn02005_c0)
   Phosphoenolpyruvate [cytosol] + TRHL [extracellular space] <=> Pyruvate [cytosol] + Trehalose 6-phosphate [cytosol]
   Genes: AXW82_RS01460

13. ATP phosphohydrolase (glycerol-3-phosphate-importing) (rxn05158_c0), EC 3.6.3.20, 7.6.2.j
   H2O [cytosol] + ATP [cytosol] + Glycerol-3-phosphate [extracellular space] => ADP [cytosol] + Phosphate [cytosol] + H+ [cytosol] + Glycerol-3-phosphate [cytosol]
   Genes: AXW82_RS01570

14. spermidine transport via ABC system (rxn05175_c0), EC 3.6.3.31
   H2O [cytosol] + ATP [cytosol] + Spermidine [extracellular space] => ADP [cytosol] + Phosphate [cytosol] + H+ [cytosol] + Spermidine [cytosol]
   Genes: AXW82_RS01900 and AXW82_RS01895 and AXW82_RS01905

15. putrescine transport via ABC system (rxn05163_c0), EC 3.6.3.31
   H2O [cytosol] + ATP [cytosol] + Putrescine [extracellular space] => ADP [cytosol] + Phosphate [cytosol] + H+ [cytosol] + Putrescine [cytosol]
   Genes: AXW82_RS01900 and AXW82_RS01895 and AXW82_RS01905

16. ATP phosphohydrolase (disaccharide-importing) (rxn05608_c0), EC 3.6.3.18
   H2O [cytosol] + ATP [cytosol] + Amylotriose [extracellular space] => ADP [cytosol] + Phosphate [cytosol] + H+ [cytosol] + Amylotriose [cytosol]
   Genes: AXW82_RS02440 and AXW82_RS02445 and AXW82_RS02450

17. Maltose-ABC transport (rxn05170_c0), EC 3.6.3.18, 3.6.3.19, 3.A.1.1.-
   H2O [cytosol] + ATP [cytosol] + Maltose [extracellular space] => ADP [cytosol] + Phosphate [cytosol] + H+ [cytosol] + Maltose [cytosol]
   Genes: AXW82_RS02440 or (AXW82_RS02445 and AXW82_RS02450)

18. maltohexaose transport via ABC system (rxn10174_c0)
   H2O [cytosol] + ATP [cytosol] + Maltohexaose [extracellular space] => ADP [cytosol] + Phosphate [cytosol] + H+ [cytosol] + Maltohexaose [cytosol]
   Genes: AXW82_RS02450 or AXW82_RS02445 or AXW82_RS02440

19. manganese transport in via proton symport (rxn05618_c0), EC 2.A.55.-.-
   Mn2+ [extracellular space] + H+ [extracellular space] => Mn2+ [cytosol] + H+ [cytosol]